# Fatty acid metabolism - Candidatus Fokinia solitaria
KEGG pathway fso01212
Organism: Candidatus Fokinia solitaria (Prokaryotes > Bacteria > Alphaproteobacteria > Fokinia)
Genes are placed on KEGG's reference pathway by orthology. The organism may not use every step.
Class: Pathway map

## Fatty acid biosynthesis, elongation (module M00083, complete in this genome)
1) Acetyl-[acyl-carrier protein] + Malonyl-[acyl-carrier protein] => Acetoacetyl-[acp]. Acetyl-[acyl-carrier protein] + Malonyl-[acyl-carrier protein] <=> Acetoacetyl-[acp] + CO2 + Acyl-carrier protein (R04355, EC 2.3.1.179). Catalysed by 3-oxoacyl-[acyl-carrier-protein] synthase II: Fsol_00253.
2) Acetoacetyl-[acp] => (3R)-3-Hydroxybutanoyl-[acyl-carrier protein]. (3R)-3-Hydroxybutanoyl-[acyl-carrier protein] + NADP+ <=> Acetoacetyl-[acp] + NADPH + H+ (R04533, EC 1.1.1.100). Catalysed by 3-oxoacyl-[acyl-carrier protein] reductase: Fsol_00025.
3) (3R)-3-Hydroxybutanoyl-[acyl-carrier protein] => But-2-enoyl-[acyl-carrier protein]. (3R)-3-Hydroxybutanoyl-[acyl-carrier protein] <=> But-2-enoyl-[acyl-carrier protein] + H2O (R04428, EC 4.2.1.59). Catalysed by 3-hydroxyacyl-[acyl-carrier-protein] dehydratase: Fsol_00465.
4) But-2-enoyl-[acyl-carrier protein] => Butyryl-[acp]. Butyryl-[acp] + NAD+ <=> But-2-enoyl-[acyl-carrier protein] + NADH + H+ (R04429, EC 1.3.1.9). Catalysed by enoyl-[acyl-carrier protein] reductase I: Fsol_00720. Alternatively: Butyryl-[acp] + NADP+ <=> But-2-enoyl-[acyl-carrier protein] + NADPH + H+ (R04430, EC 1.3.1.10). Catalysed by enoyl-[acyl-carrier protein] reductase I: Fsol_00720.
5) Butyryl-[acp] + Malonyl-[acyl-carrier protein] => 3-Oxohexanoyl-[acp]. Butyryl-[acp] + Malonyl-[acyl-carrier protein] <=> 3-Oxohexanoyl-[acp] + CO2 + Acyl-carrier protein (R04952, EC 2.3.1.179). Catalysed by 3-oxoacyl-[acyl-carrier-protein] synthase II: Fsol_00253.
6) 3-Oxohexanoyl-[acp] => (3R)-3-Hydroxyhexanoyl-[acyl-carrier protein]. (3R)-3-Hydroxyhexanoyl-[acyl-carrier protein] + NADP+ <=> 3-Oxohexanoyl-[acp] + NADPH + H+ (R04953, EC 1.1.1.100). Catalysed by 3-oxoacyl-[acyl-carrier protein] reductase: Fsol_00025.
7) (3R)-3-Hydroxyhexanoyl-[acyl-carrier protein] => trans-Hex-2-enoyl-[acp]. (3R)-3-Hydroxyhexanoyl-[acyl-carrier protein] <=> trans-Hex-2-enoyl-[acp] + H2O (R04954, EC 4.2.1.59). Catalysed by 3-hydroxyacyl-[acyl-carrier-protein] dehydratase: Fsol_00465.
8) trans-Hex-2-enoyl-[acp] => Hexanoyl-[acp]. Hexanoyl-[acp] + NAD+ <=> trans-Hex-2-enoyl-[acp] + NADH + H+ (R04955, EC 1.3.1.9). Catalysed by enoyl-[acyl-carrier protein] reductase I: Fsol_00720. Alternatively: Hexanoyl-[acp] + NADP+ <=> trans-Hex-2-enoyl-[acp] + NADPH + H+ (R04956, EC 1.3.1.10). Catalysed by enoyl-[acyl-carrier protein] reductase I: Fsol_00720.
9) Hexanoyl-[acp] + Malonyl-[acyl-carrier protein] => 3-Oxooctanoyl-[acp]. Hexanoyl-[acp] + Malonyl-[acyl-carrier protein] <=> 3-Oxooctanoyl-[acp] + CO2 + Acyl-carrier protein (R04957, EC 2.3.1.179). Catalysed by 3-oxoacyl-[acyl-carrier-protein] synthase II: Fsol_00253.
10) 3-Oxooctanoyl-[acp] => (3R)-3-Hydroxyoctanoyl-[acyl-carrier protein]. (3R)-3-Hydroxyoctanoyl-[acyl-carrier protein] + NADP+ <=> 3-Oxooctanoyl-[acp] + NADPH + H+ (R04536, EC 1.1.1.100). Catalysed by 3-oxoacyl-[acyl-carrier protein] reductase: Fsol_00025.
11) (3R)-3-Hydroxyoctanoyl-[acyl-carrier protein] => trans-Oct-2-enoyl-[acp]. (3R)-3-Hydroxyoctanoyl-[acyl-carrier protein] <=> trans-Oct-2-enoyl-[acp] + H2O (R04537, EC 4.2.1.59). Catalysed by 3-hydroxyacyl-[acyl-carrier-protein] dehydratase: Fsol_00465.
12) trans-Oct-2-enoyl-[acp] => Octanoyl-[acp]. Octanoyl-[acp] + NAD+ <=> trans-Oct-2-enoyl-[acp] + NADH + H+ (R04958, EC 1.3.1.9). Catalysed by enoyl-[acyl-carrier protein] reductase I: Fsol_00720. Alternatively: Octanoyl-[acp] + NADP+ <=> trans-Oct-2-enoyl-[acp] + NADPH + H+ (R04959, EC 1.3.1.10). Catalysed by enoyl-[acyl-carrier protein] reductase I: Fsol_00720.
13) Octanoyl-[acp] + Malonyl-[acyl-carrier protein] => 3-Oxodecanoyl-[acp]. Octanoyl-[acp] + Malonyl-[acyl-carrier protein] <=> 3-Oxodecanoyl-[acp] + CO2 + Acyl-carrier protein (R04960, EC 2.3.1.179). Catalysed by 3-oxoacyl-[acyl-carrier-protein] synthase II: Fsol_00253.
14) 3-Oxodecanoyl-[acp] => (3R)-3-Hydroxydecanoyl-[acyl-carrier protein]. (3R)-3-Hydroxydecanoyl-[acyl-carrier protein] + NADP+ <=> 3-Oxodecanoyl-[acp] + NADPH (R04534, EC 1.1.1.100). Catalysed by 3-oxoacyl-[acyl-carrier protein] reductase: Fsol_00025.
15) (3R)-3-Hydroxydecanoyl-[acyl-carrier protein] => trans-Dec-2-enoyl-[acp]. (3R)-3-Hydroxydecanoyl-[acyl-carrier protein] <=> trans-Dec-2-enoyl-[acp] + H2O (R04535, EC 4.2.1.59). Catalysed by 3-hydroxyacyl-[acyl-carrier-protein] dehydratase: Fsol_00465.
16) trans-Dec-2-enoyl-[acp] => Decanoyl-[acp]. Decanoyl-[acp] + NAD+ <=> trans-Dec-2-enoyl-[acp] + NADH + H+ (R04961, EC 1.3.1.9). Catalysed by enoyl-[acyl-carrier protein] reductase I: Fsol_00720. Alternatively: Decanoyl-[acp] + NADP+ <=> trans-Dec-2-enoyl-[acp] + NADPH + H+ (R04962, EC 1.3.1.10). Catalysed by enoyl-[acyl-carrier protein] reductase I: Fsol_00720.
17) Decanoyl-[acp] + Malonyl-[acyl-carrier protein] => 3-Oxododecanoyl-[acp]. Decanoyl-[acp] + Malonyl-[acyl-carrier protein] <=> 3-Oxododecanoyl-[acp] + CO2 + Acyl-carrier protein (R04963, EC 2.3.1.179). Catalysed by 3-oxoacyl-[acyl-carrier-protein] synthase II: Fsol_00253.
18) 3-Oxododecanoyl-[acp] => (3R)-3-Hydroxydodecanoyl-[acyl-carrier protein]. (3R)-3-Hydroxydodecanoyl-[acyl-carrier protein] + NADP+ <=> 3-Oxododecanoyl-[acp] + NADPH + H+ (R04964, EC 1.1.1.100). Catalysed by 3-oxoacyl-[acyl-carrier protein] reductase: Fsol_00025.
19) (3R)-3-Hydroxydodecanoyl-[acyl-carrier protein] => trans-Dodec-2-enoyl-[acp]. (3R)-3-Hydroxydodecanoyl-[acyl-carrier protein] <=> trans-Dodec-2-enoyl-[acp] + H2O (R04965, EC 4.2.1.59). Catalysed by 3-hydroxyacyl-[acyl-carrier-protein] dehydratase: Fsol_00465.
20) trans-Dodec-2-enoyl-[acp] => Dodecanoyl-[acyl-carrier protein]. Dodecanoyl-[acyl-carrier protein] + NAD+ <=> trans-Dodec-2-enoyl-[acp] + NADH + H+ (R04724, EC 1.3.1.9). Catalysed by enoyl-[acyl-carrier protein] reductase I: Fsol_00720. Alternatively: Dodecanoyl-[acyl-carrier protein] + NADP+ <=> trans-Dodec-2-enoyl-[acp] + NADPH + H+ (R04725, EC 1.3.1.10). Catalysed by enoyl-[acyl-carrier protein] reductase I: Fsol_00720.
21) Dodecanoyl-[acyl-carrier protein] + Malonyl-[acyl-carrier protein] => 3-Oxotetradecanoyl-[acp]. Dodecanoyl-[acyl-carrier protein] + Malonyl-[acyl-carrier protein] <=> 3-Oxotetradecanoyl-[acp] + CO2 + Acyl-carrier protein (R04726, EC 2.3.1.179). Catalysed by 3-oxoacyl-[acyl-carrier-protein] synthase II: Fsol_00253.
22) 3-Oxotetradecanoyl-[acp] => (3R)-3-Hydroxytetradecanoyl-[acyl-carrier protein]. (3R)-3-Hydroxytetradecanoyl-[acyl-carrier protein] + NADP+ <=> 3-Oxotetradecanoyl-[acp] + NADPH + H+ (R04566, EC 1.1.1.100). Catalysed by 3-oxoacyl-[acyl-carrier protein] reductase: Fsol_00025.
23) (3R)-3-Hydroxytetradecanoyl-[acyl-carrier protein] => trans-Tetradec-2-enoyl-[acp]. (3R)-3-Hydroxytetradecanoyl-[acyl-carrier protein] <=> trans-Tetradec-2-enoyl-[acp] + H2O (R04568, EC 4.2.1.59). Catalysed by 3-hydroxyacyl-[acyl-carrier-protein] dehydratase: Fsol_00465.
24) trans-Tetradec-2-enoyl-[acp] => Tetradecanoyl-[acp]. Tetradecanoyl-[acp] + NAD+ <=> trans-Tetradec-2-enoyl-[acp] + NADH + H+ (R04966, EC 1.3.1.9). Catalysed by enoyl-[acyl-carrier protein] reductase I: Fsol_00720. Alternatively: Tetradecanoyl-[acp] + NADP+ <=> trans-Tetradec-2-enoyl-[acp] + NADPH + H+ (R04967, EC 1.3.1.10). Catalysed by enoyl-[acyl-carrier protein] reductase I: Fsol_00720.
25) Tetradecanoyl-[acp] + Malonyl-[acyl-carrier protein] => 3-Oxohexadecanoyl-[acp]. Tetradecanoyl-[acp] + Malonyl-[acyl-carrier protein] <=> 3-Oxohexadecanoyl-[acp] + CO2 + Acyl-carrier protein (R04968, EC 2.3.1.179). Catalysed by 3-oxoacyl-[acyl-carrier-protein] synthase II: Fsol_00253.
26) 3-Oxohexadecanoyl-[acp] => (3R)-3-Hydroxypalmitoyl-[acyl-carrier protein]. (3R)-3-Hydroxypalmitoyl-[acyl-carrier protein] + NADP+ <=> 3-Oxohexadecanoyl-[acp] + NADPH + H+ (R04543, EC 1.1.1.100). Catalysed by 3-oxoacyl-[acyl-carrier protein] reductase: Fsol_00025.
27) (3R)-3-Hydroxypalmitoyl-[acyl-carrier protein] => trans-Hexadec-2-enoyl-[acp]. (3R)-3-Hydroxypalmitoyl-[acyl-carrier protein] <=> trans-Hexadec-2-enoyl-[acp] + H2O (R04544, EC 4.2.1.59). Catalysed by 3-hydroxyacyl-[acyl-carrier-protein] dehydratase: Fsol_00465.
28) trans-Hexadec-2-enoyl-[acp] => Hexadecanoyl-[acp]. Hexadecanoyl-[acp] + NAD+ <=> trans-Hexadec-2-enoyl-[acp] + NADH + H+ (R04969, EC 1.3.1.9). Catalysed by enoyl-[acyl-carrier protein] reductase I: Fsol_00720. Alternatively: Hexadecanoyl-[acp] + NADP+ <=> trans-Hexadec-2-enoyl-[acp] + NADPH + H+ (R04970, EC 1.3.1.10). Catalysed by enoyl-[acyl-carrier protein] reductase I: Fsol_00720.

## Fatty acid biosynthesis, initiation (module M00082, partly present)
1) Acetyl-CoA => Malonyl-CoA. Reaction R00742. No gene is listed for this step.
2) Malonyl-CoA => Malonyl-[acyl-carrier protein]. Malonyl-CoA + Acyl-carrier protein <=> CoA + Malonyl-[acyl-carrier protein] (R01626, EC 2.3.1.39). Catalysed by [acyl-carrier-protein] S-malonyltransferase: Fsol_00108.
3) From the substrate of step 1: Acetyl-CoA => Acetyl-[acyl-carrier protein]. Reaction R01624. No gene is listed for this step.
4) Acetyl-[acyl-carrier protein] + Malonyl-[acyl-carrier protein] => Acetoacetyl-[acp]. Reaction R04355 (Fsol_00253), as in step 1 of module M00083.
* Alternative to steps 3-4: Acetyl-CoA + Malonyl-[acyl-carrier protein] => Acetoacetyl-[acp]. Acetyl-CoA + Malonyl-[acyl-carrier protein] <=> Acetoacetyl-[acp] + CoA + CO2 (R10707, EC 2.3.1.180). Catalysed by 3-oxoacyl-[acyl-carrier-protein] synthase III: Fsol_00402.

## Further reactions
* 3-Oxohexanoyl-CoA <=> Butanoyl-CoA + Acetyl-CoA. Acetyl-CoA + Butanoyl-CoA <=> CoA + 3-Oxohexanoyl-CoA (R01177, EC 2.3.1.9). Catalysed by acetyl-CoA C-acetyltransferase: Fsol_00484.
* Acetoacetyl-CoA <=> Acetyl-CoA. 2 Acetyl-CoA <=> CoA + Acetoacetyl-CoA (R00238, EC 2.3.1.9). Catalysed by acetyl-CoA C-acetyltransferase: Fsol_00484.
* Hexadecanoyl-[acp] => 3-Oxostearoyl-[acp]. Hexadecanoyl-[acp] + Malonyl-[acyl-carrier protein] <=> 3-Oxostearoyl-[acp] + Acyl-carrier protein + CO2 (R07762, EC 2.3.1.179). Catalysed by 3-oxoacyl-[acyl-carrier-protein] synthase II: Fsol_00253.
* 3-Oxostearoyl-[acp] => (3R)-3-Hydroxyoctadecanoyl-[acyl-carrier protein]. 3-Oxostearoyl-[acp] + NADPH + H+ <=> (3R)-3-Hydroxyoctadecanoyl-[acyl-carrier protein] + NADP+ (R07763, EC 1.1.1.100). Catalysed by 3-oxoacyl-[acyl-carrier protein] reductase: Fsol_00025.
* (3R)-3-Hydroxyoctadecanoyl-[acyl-carrier protein] => (2E)-Octadecenoyl-[acp]. (3R)-3-Hydroxyoctadecanoyl-[acyl-carrier protein] <=> (2E)-Octadecenoyl-[acp] + H2O (R07764, EC 2.3.1.-, 4.2.1.-). Catalysed by 3-hydroxyacyl-[acyl-carrier-protein] dehydratase: Fsol_00465.
* (2E)-Octadecenoyl-[acp] => Octadecanoyl-[acyl-carrier protein]. (2E)-Octadecenoyl-[acp] + NADH + H+ <=> Octadecanoyl-[acyl-carrier protein] + NAD+ (R07765, EC 1.3.1.9). Catalysed by enoyl-[acyl-carrier protein] reductase I: Fsol_00720.
* Links Stearoyl-CoA and Oleoyl-CoA. Stearoyl-CoA + 2 Ferrocytochrome b5 + Oxygen + 2 H+ <=> Oleoyl-CoA + 2 Ferricytochrome b5 + 2 H2O (R02222, EC 1.14.19.1). Catalysed by stearoyl-CoA desaturase (Delta-9 desaturase): Fsol_00665.

## Modules complete in this genome
* Fatty acid biosynthesis, elongation (M00083)
